beta-Alanine metabolism in Lactiplantibacillus plantarum WCFS1
Subsystem of model_Lplantarum_diamond_fast_sampler (BioSystemsUM/merlinv4_paper), a genome-scale metabolic model of Lactiplantibacillus plantarum WCFS1. It holds 3 reactions and 3 genes.

1. 3-Aminopropanal + NAD+ + H2O <=> beta-Alanine + NADH + H+ (R00904__in), EC 1.2.1.19, 1.2.1.5, 1.2.1.3
   H2O + 3-Aminopropanal + NAD+ <-> H+ + beta-Alanine + NADH  (inside)
   Genes: lp_2873 or lp_1665

2. L-Aspartate <=> beta-Alanine + CO2 (R00489__in), EC 4.1.1.15, 4.1.1.11
   L-Aspartate <-> beta-Alanine + CO2  (inside)
   Genes: lp_0579

3. 4-Aminobutyraldehyde + NAD+ + H2O <=> 4-Aminobutanoate + NADH + H+ (R02549__in), EC 1.2.1.19, 1.2.1.3
   H2O + NAD+ + 4-Aminobutyraldehyde <-> H+ + NADH + 4-Aminobutanoate  (inside)
   Genes: lp_1665 or lp_2873

Genes: lp_2873, lp_1665, lp_0579